# De Novo Triacylglycerol Biosynthesis TG(10:0/15:0/a-17:0) (SMP0101310, PW102350)

Organism: Mus musculus
Category: Metabolic

## Description
A triglyceride (TG, triacylglycerol, TAG, or triacylglyceride) is an ester derived from glycerol and three fatty acids. Triglycerides are the main constituents of body fat in humans and other animals, as well as vegetable fat. They are also present in the blood to enable the bidirectional transference of adipose fat and blood glucose from the liver, and are a major component of human skin oils (Wikipedia). De novo biosynthesis of triglycerides is also known as the phosphatidic acid pathway, and it is mainly associated with the liver and adipose tissue. All membrane-localized enzymes are coloured dark green in the image. First, dihydroxyacetone phosphate (or glycerone phosphate) from glycolysis is used by the cytosolic enzyme glycerol-3-phosphate dehydrogenase [NAD(+)] to synthesize sn-glycerol 3-phosphate. Second, the mitochondrial outer membrane enzyme glycerol-3-phosphate acyltransferase esterifies an acyl-group to the sn-1 position of sn-glycerol 3-phosphate to form 1-acyl-sn-glycerol 3-phosphate (lysophosphatidic acid or LPA). The next three steps are localized to the endoplasmic reticulum membrane. The enzyme 1-acyl-sn-glycerol-3-phosphate acyltransferase converts LPA into phosphatidic acid (1,2-diacyl-sn-glycerol 3-phosphate) by esterifying an acyl-group to the sn-2 position of the glycerol backbone. Next, magnesium-dependent phosphatidate phosphatase catalyzes the conversion of phosphatidic acid into diacylglycerol. Last, the enzyme diacylglycerol O-acyltransferase synthesizes triacylglycerol from diacylglycerol and a fatty acyl-CoA.

## Reactions and transport
1. NADH + Dihydroxyacetone phosphate + Hydrogen Ion => NAD + Glycerol 3-phosphate; catalysed by Glycerol-3-phosphate dehydrogenase [NAD(+)], cytoplasmic (Gpd1)
2. Decanoyl-CoA + Glycerol 3-phosphate => Coenzyme A + LPA(10:0/0:0); catalysed by Glycerol-3-phosphate acyltransferase 1, mitochondrial (Gpam)
3. Transport: LPA(10:0/0:0) [Mitochondrial Outer Membrane] => LPA(10:0/0:0) [Endoplasmic Reticulum Membrane]
4. LPA(10:0/0:0) + Pentadecanoyl-CoA => Coenzyme A + PA(10:0/15:0); catalysed by 1-acyl-sn-glycerol-3-phosphate acyltransferase beta (Agpat2)
5. PA(10:0/15:0) + Water => DG(10:0/15:0/0:0) + Phosphate; catalysed by Phosphatidate phosphatase LPIN1 (Lpin1)
6. Anteisoheptadecanoyl-CoA + DG(10:0/15:0/0:0) => Coenzyme A + TG(10:0/15:0/a-17:0); catalysed by Diacylglycerol O-acyltransferase 1 (Dgat1)

## Linked pathways
Glycolysis via Dihydroxyacetone phosphate

## Proteins
Diacylglycerol O-acyltransferase 1 (Dgat1, Q9Z2A7); Glycerol-3-phosphate acyltransferase 1, mitochondrial (Gpam, Q61586); Phosphatidate phosphatase LPIN1 (Lpin1, Q91ZP3); 1-acyl-sn-glycerol-3-phosphate acyltransferase beta (Agpat2, Q8K3K7); Glycerol-3-phosphate dehydrogenase [NAD(+)], cytoplasmic (Gpd1, P13707)

## Metabolites
Anteisoheptadecanoyl-CoA; Coenzyme A; DG(10:0/15:0/0:0); Decanoyl-CoA; Dihydroxyacetone phosphate; Glycerol 3-phosphate; Hydrogen Ion; LPA(10:0/0:0); NAD; NADH; PA(10:0/15:0); Pentadecanoyl-CoA; Phosphate; TG(10:0/15:0/a-17:0); Water